Alanine, aspartate and glutamate metabolism in Mycobacterium szulgai
Subsystem of 1787.14 (emmamglass/ProbioticsAndWomensHealth), a genome-scale metabolic model of Mycobacterium szulgai. It holds 23 reactions and 38 genes.
The model file names no subsystems; reactions are grouped by the subsystem or pathway that their identifiers have in BiGG, VMH, KEGG or MetaCyc, so a group may be only a fragment of its pathway.
Identifiers like mhad:B586_07530 are KEGG genes, often of other species, which seem to stand in for this genome's matching genes.

1. (S)-1-Pyrroline-5-Carboxylate:Nadp+ Oxidoreductase (rxn33563_c), EC 1.5.1.12
   1-Pyrroline-5-carboxylate + 2 H2O + NADP ⇌ NADPH + L-Glutamate + H+  (cytosol)
   Genes: mhad:B586_07530 or tim:GMBLW1_00390

2. GOGAT (rxn27889_c), EC 1.4.1.13
   NADP + 2 L-Glutamate ⇌ NADPH + 2-Oxoglutarate + L-Glutamine + H+  (cytosol)
   Genes: tle:Tlet_0421 or mkn:MKAN_14440 or fpe:Ferpe_2010 or agv:OJF2_06040 or mul:MUL_5036 or mbd:MEBOL_001967

3. Glutamate Dehydrogenase 2 (rxn27887_c), EC 1.4.1.3, 1.4.1.4
   H2O + NADP + L-Glutamate ⇌ NADPH + NH3 + 2-Oxoglutarate + H+  (cytosol)
   Genes: tle:Tlet_0421 or mkn:MKAN_14440 or fpe:Ferpe_2010 or agv:OJF2_06040 or mul:MUL_5036 or mbd:MEBOL_001967

4. Gaba Transaminase (rxn27867_c), EC 2.6.1.19
   2-Oxoglutarate + GABA ⇌ 4-Oxobutanoate + L-Glutamate  (cytosol)
   Genes: mlp:MLM_1627

5. Glucosamine--Fructose-6-Phosphate Aminotransferase (Isomerizing) (rxn32371_c), EC 2.6.1.16
   L-Glutamine + D-fructose-6-phosphate ⇌ D-Glucosamine phosphate + L-Glutamate  (cytosol)
   Genes: mkn:MKAN_20135 or sod:Sant_0013

6. ALT (rxn38029_c), EC 2.6.1.2
   2-Oxoglutarate + L-Alanine ⇌ Pyruvate + L-Glutamate  (cytosol)
   Genes: mpa:MAP_3830c

7. L-Alanine:NAD+ oxidoreductase (deaminating) (rxn00278_c), EC 1.4.1.1
   H2O + NAD + L-Alanine ⇌ NADH + NH3 + Pyruvate + H+  (cytosol)
   Genes: mhad:B586_14935

8. 1-Pyrroline-5-Carboxylate Dehydrogenase (rxn32901_c), EC 1.5.1.12
   2 H2O + NAD + 1-Pyrroline-5-carboxylate ⇌ NADH + L-Glutamate + H+  (cytosol)
   Genes: mhad:B586_07530 or tim:GMBLW1_00390

9. Glutamate-Ammonia Ligase (rxn19836_c), EC 6.3.1.2
   ATP + NH3 + L-Glutamate → ADP + Phosphate + L-Glutamine + H+  (cytosol)
   Genes: mce:MCAN_28821 or mav:MAV_2829 or mtu:Rv2222c or mkn:MKAN_03060

10. GLUN (rxn30680_c), EC 3.5.1.2, 3.5.1.38, 6.3.5.4
   H2O + L-Glutamine → NH3 + L-Glutamate  (cytosol)
   Genes: mkn:MKAN_26610 or mcv:BN43_30491 or haxi:HAALTHF_04080n or fsy:FsymDg_3316

11. L-Glutamate:NAD+ oxidoreductase (deaminating) (rxn19827_c), EC 1.4.1.2, 1.4.1.3, 1.4.1.4
   H2O + NAD + L-Glutamate ⇌ NADH + NH3 + 2-Oxoglutarate + H+  (cytosol)
   Genes: mkn:MKAN_05530

12. 2-Oxoglutaramate amidohydrolase (rxn31885_c), EC 3.5.1.-, 3.5.1.111, 3.5.1.3
   2-Oxoglutaramate + H2O ⇌ NH3 + 2-Oxoglutarate  (cytosol)
   Genes: hmo:HM1_0348 or mema:MMAB1_0883 or myv:G155_09775

13. 2-oxoglutarate-glutamate aminotransferase (rxn30355_c), EC 2.6.1.1
   2-Oxoglutarate + L-Aspartate ⇌ L-Glutamate + Oxaloacetate  (cytosol)
   Genes: dch:SY84_02730 or mkn:MKAN_04065

14. GLUDC (rxn34786_c), EC 4.1.1.15
   L-Glutamate + H+ → CO2 + GABA  (cytosol)
   Genes: mhad:B586_18250

15. 2-Oxosuccinamate amidohydrolase (rxn24177_c), EC 3.5.1.-, 3.5.1.3
   2-Oxosuccinamate + H2O ⇌ NH3 + Oxaloacetate  (cytosol)
   Genes: hmo:HM1_0348 or mema:MMAB1_0883 or myv:G155_09775

16. AS (rxn38046_c), EC 6.3.5.4
   H2O + ATP + L-Aspartate + L-Glutamine → PPi + AMP + L-Glutamate + 2 H+ + L-Asparagine  (cytosol)
   Genes: mfj:MFLOJ_01170

17. ASNN (rxn30618_c), EC 3.5.1.1, 3.5.1.38
   L-Asparagine + H2O → NH3 + L-Aspartate  (cytosol)
   Genes: slau:SLA_1544 or mid:MIP_04548

18. L-ASPARTATE-OXIDASE-RXN (rxn32053_c), EC 1.4.3.16, 1.4.3.2
   H2O + O2 + L-Aspartate → NH3 + H2O2 + Oxaloacetate  (cytosol)
   Genes: mtn:ERDMAN_1755

19. L-Aspartate ammonia-lyase (rxn00347_c), EC 3.5.1.38, 4.3.1.1
   L-Aspartate ⇌ NH3 + Fumarate  (cytosol)
   Genes: ial:IALB_2646

20. 2-(Nomega-L-arginino)succinate arginine-lyase (fumarate-forming) (rxn27716_c), EC 4.3.2.1
   L-Argininosuccinate ⇌ L-Arginine + Fumarate  (cytosol)
   Genes: mcx:BN42_21587 or cbol:CGC65_22565 or sxi:SXIM_52650

21. ARGSS (rxn27717_c), EC 6.3.4.5
   ATP + L-Aspartate + Citrulline → PPi + AMP + 2 H+ + L-Argininosuccinate  (cytosol)
   Genes: mhad:B586_12480

22. Succinate-Semialdehyde Dehydrogenase (Nad(P)+) (rxn32195_c), EC 1.2.1.16, 1.2.1.79
   H2O + NADP + 4-Oxobutanoate ⇌ NADPH + Succinate + 2 H+  (cytosol)
   Genes: mkn:MKAN_16715

23. Succinate-semialdehyde dehydrogenase (rxn31894_c), EC 1.2.1.16, 1.2.1.24
   H2O + NAD + 4-Oxobutanoate ⇌ NADH + Succinate + 2 H+  (cytosol)
   Genes: mkn:MKAN_16715